# Thiamine metabolism - Brucella sp. 09RB8471
KEGG pathway brj00730
Organism: Brucella sp. 09RB8471 (Prokaryotes > Bacteria > Alphaproteobacteria > Brucella)
Projected from a reference pathway through KEGG orthologs, so not all of it need apply to this organism.
Class: Metabolism > Metabolism of cofactors and vitamins

Thiamine salvage pathway, HMP/HET => TMP (module M00899, partly present):
Step 1: 5-(2-Hydroxyethyl)-4-methylthiazole => 4-Methyl-5-(2-phosphooxyethyl)thiazole. Reaction R04448. No gene is listed for this step.
Step 2: New starting compound: 4-Amino-5-hydroxymethyl-2-methylpyrimidine => 4-Amino-2-methyl-5-(phosphooxymethyl)pyrimidine. ATP + 4-Amino-5-hydroxymethyl-2-methylpyrimidine <=> ADP + 4-Amino-2-methyl-5-(phosphooxymethyl)pyrimidine (R03471, EC 2.7.1.49). Catalysed by hydroxymethylpyrimidine/phosphomethylpyrimidine kinase: BKD03_09760.
Step 3: 4-Amino-2-methyl-5-(phosphooxymethyl)pyrimidine => 4-Amino-5-hydroxymethyl-2-methylpyrimidine diphosphate. ATP + 4-Amino-2-methyl-5-(phosphooxymethyl)pyrimidine <=> ADP + 4-Amino-5-hydroxymethyl-2-methylpyrimidine diphosphate (R04509, EC 2.7.4.7). Catalysed by hydroxymethylpyrimidine/phosphomethylpyrimidine kinase: BKD03_09760.
Step 4: 4-Amino-5-hydroxymethyl-2-methylpyrimidine diphosphate + 4-Methyl-5-(2-phosphooxyethyl)thiazole => Thiamin monophosphate. 4-Amino-5-hydroxymethyl-2-methylpyrimidine diphosphate + 4-Methyl-5-(2-phosphooxyethyl)thiazole <=> Diphosphate + Thiamin monophosphate (R03223, EC 2.5.1.3). Catalysed by thiamine-phosphate pyrophosphorylase: BKD03_09780, BKD03_13285.

Further reactions:
* 1-Deoxy-D-xylulose 5-phosphate + Iminoglycine + Thiocarboxy-[sulfur-carrier protein] => 2-[(2R,5Z)-2-Carboxy-4-methylthiazol-5(2H)-ylidene]ethyl phosphate. 1-Deoxy-D-xylulose 5-phosphate + Iminoglycine + Thiocarboxy-[sulfur-carrier protein] <=> 2-[(2R,5Z)-2-Carboxy-4-methylthiazol-5(2H)-ylidene]ethyl phosphate + Sulfur-carrier protein + 2 H2O (R10247, EC 2.8.1.10). Catalysed by thiazole synthase: BKD03_09775.
* 4-Amino-5-hydroxymethyl-2-methylpyrimidine diphosphate + 2-(2-Carboxy-4-methylthiazol-5-yl)ethyl phosphate => Thiamin monophosphate. 4-Amino-5-hydroxymethyl-2-methylpyrimidine diphosphate + 2-(2-Carboxy-4-methylthiazol-5-yl)ethyl phosphate <=> Thiamin monophosphate + Diphosphate + CO2 (R10712, EC 2.5.1.3). Catalysed by thiamine-phosphate pyrophosphorylase: BKD03_09780, BKD03_13285.
* Glycine => Iminoglycine. Glycine + Oxygen <=> Iminoglycine + Hydrogen peroxide (R07463, EC 1.4.3.19). Catalysed by glycine oxidase: BKD03_09765.
* Thiamin monophosphate => Thiamine. Thiamin monophosphate + H2O <=> Thiamine + Orthophosphate (R02135, EC 3.1.3.1). Catalysed by alkaline phosphatase: BKD03_16125.
* Thiamine => Thiamin diphosphate. ATP + Thiamine <=> AMP + Thiamin diphosphate (R00619, EC 2.7.6.2). Catalysed by thiamine pyrophosphokinase: BKD03_13060.
* Thiamin diphosphate => Thiamin triphosphate. Thiamin diphosphate + ADP <=> Thiamin triphosphate + AMP (R11319, EC 2.7.4.3). Catalysed by adenylate kinase: BKD03_16065.
* Thiamine => 4-Amino-5-hydroxymethyl-2-methylpyrimidine + 5-(2-Hydroxyethyl)-4-methylthiazole. Thiamine + H2O <=> 4-Amino-5-hydroxymethyl-2-methylpyrimidine + 5-(2-Hydroxyethyl)-4-methylthiazole + H+ (R02133, EC 3.5.99.2). Catalysed by thiaminase (transcriptional activator TenA): BKD03_09790.
* 4-Amino-5-aminomethyl-2-methylpyrimidine => 4-Amino-5-hydroxymethyl-2-methylpyrimidine. 4-Amino-5-aminomethyl-2-methylpyrimidine + H2O <=> 4-Amino-5-hydroxymethyl-2-methylpyrimidine + Ammonia (R09993, EC 3.5.99.2). Catalysed by thiaminase (transcriptional activator TenA): BKD03_09790.
* D-Glyceraldehyde 3-phosphate + Pyruvate => 1-Deoxy-D-xylulose 5-phosphate. Pyruvate + D-Glyceraldehyde 3-phosphate <=> 1-Deoxy-D-xylulose 5-phosphate + CO2 (R05636, EC 2.2.1.7). Catalysed by 1-deoxy-D-xylulose-5-phosphate synthase: BKD03_08620.
* [Enzyme]-cysteine + L-Cysteine => [Enzyme]-S-sulfanylcysteine. [Enzyme]-cysteine + L-Cysteine <=> [Enzyme]-S-sulfanylcysteine + L-Alanine (R07460, EC 2.8.1.7). Catalysed by cysteine desulfurase: BKD03_06320.

Compounds on the reference map, across all species:
NAD+; Pyridoxal phosphate; Pyruvate; Glycine; Thiamin diphosphate; L-Tyrosine; L-Cysteine; D-Glyceraldehyde 3-phosphate; Thiamine; Thiamin monophosphate; 4-Amino-5-hydroxymethyl-2-methylpyrimidine; Thiamine acetic acid; Thiamin triphosphate; Aminoimidazole ribotide; 5-(2-Hydroxyethyl)-4-methylthiazole; 4-Methyl-5-(2-phosphooxyethyl)thiazole; 4-Amino-2-methyl-5-(phosphooxymethyl)pyrimidine; 4-Amino-5-hydroxymethyl-2-methylpyrimidine diphosphate; Thiamine aldehyde; 1-Deoxy-D-xylulose 5-phosphate; Iminoglycine; Sulfur-carrier protein; [Enzyme]-cysteine; [Enzyme]-S-sulfanylcysteine; Adenylyl-[sulfur-carrier protein]; Thiocarboxy-[sulfur-carrier protein]; N-Formyl-4-amino-5-aminomethyl-2-methylpyrimidine; 2-[(2R,5Z)-2-Carboxy-4-methylthiazol-5(2H)-ylidene]ethyl phosphate; 2-(2-Carboxy-4-methylthiazol-5-yl)ethyl phosphate; 4-Amino-5-aminomethyl-2-methylpyrimidine; ADP-5-ethyl-4-methylthiazole-2-carboxylate

Related pathways:
* Glycolysis / Gluconeogenesis; Purine metabolism; Glycine, serine and threonine metabolism; Cysteine and methionine metabolism; Phenylalanine, tyrosine and tryptophan biosynthesis; Vitamin B6 metabolism
